One subsystem of AGORA2 Escherichia coli J53, a genome-scale metabolic model of Escherichia coli J53, version 2.01: 6 reactions and 11 genes.

1. Retinol Dehydrogenase (All-Trans), EC 1.1.1.1, 1.1.1.105
   NAD+ + All-trans-Retinol <-> H+ + NADH + All-trans-Retinal  (cytosol)
   Genes: WP_000741518.1 or OQE_RS02805 or OQE_RS19830 or OQE_RS02430 or WP_001058802.1 or OQE_RS09900 or OQE_RS08840

2. Retinal Dehydrogenase, EC 1.2.1.36
   H2O + NAD+ + All-trans-Retinal -> 2 H+ + NADH + all-trans-retinoate  (cytosol)
   Genes: OQE_RS09505

3. Retinol Isomerase (11-Cis), EC 5.2.1.7
   All-trans-Retinol <-> 11-cis-retinol  (cytosol)
   Genes: WP_001216325.1

4. Long-Chain-Alcohol O-Fatty-Acyltransferase, EC 2.3.1.75, 2.3.1.76, 2.3.1.135
   Palmitoyl-CoA (n-C16:0CoA) + 11-cis-retinol <-> 11-Cis-Retinyl-Palmitate + CoA  (cytosol)
   Genes: WP_000086722.1 or OQE_RS13800

5. Acyl-CoA:retinol O-acyltransferase
   Acyl coenzyme A + All-trans-Retinol <-> Retinyl Ester + CoA + H+  (cytosol)
   Genes: OQE_RS13800 or WP_000086722.1

6. retinal:NAD+ oxidoreductase
   9-cis-Retinal + H2O + NAD+ <-> 9-cis-retinoate + 2 H+ + NADH  (cytosol)
   Genes: OQE_RS09505

Genes: WP_000086722.1, OQE_RS13800, OQE_RS09505, WP_000741518.1, OQE_RS02805, OQE_RS19830, OQE_RS02430, WP_001058802.1, OQE_RS09900, OQE_RS08840, WP_001216325.1

Subsystem: Vitamin A metabolism